Metabolic pathways - Shewanella baltica BA175 (part 8 of 8)
KEGG pathway sbb01100
Organism: Shewanella baltica BA175 (Prokaryotes > Bacteria > other Gammaproteobacteria > Shewanella)
Genes are placed on KEGG's reference pathway by orthology. The organism may not use every step.

[Further reactions]
  Glutathione <=> (5-L-Glutamyl)-L-amino acid. Glutathione + L-Amino acid <=> Cys-Gly + (5-L-Glutamyl)-L-amino acid (R01262, EC 2.3.2.2). Catalysed by gamma-glutamyltranspeptidase / glutathione hydrolase: Sbal175_1710, Sbal175_3611.
  Glutathione <=> R-S-Glutathione. RX + Glutathione <=> Halide + R-S-Glutathione (R03522, EC 2.5.1.18). Catalysed by glutathione S-transferase: Sbal175_0005, Sbal175_2004, Sbal175_2944, Sbal175_3544, Sbal175_3982, Sbal175_4209.
  R-S-Glutathione <=> R-S-Cysteinylglycine. R-S-Glutathione + H2O <=> R-S-Cysteinylglycine + L-Glutamate (R03916, EC 2.3.2.2). Catalysed by gamma-glutamyltranspeptidase / glutathione hydrolase: Sbal175_1710, Sbal175_3611.
  R-S-Cysteinylglycine <=> S-Substituted L-cysteine. R-S-Cysteinylglycine + H2O <=> S-Substituted L-cysteine + Glycine (R04951, EC 3.4.11.1, 3.4.11.2, 3.4.11.23, 3.4.13.-). Catalysed by leucyl aminopeptidase: Sbal175_1243, Sbal175_3324, Sbal175_3422; aminopeptidase N: Sbal175_1932, Sbal175_3385; dipeptidase D: Sbal175_3325; PepB aminopeptidase: Sbal175_0877.
  Glutathione disulfide <=> Glutathione. 2 Glutathione + NADP+ <=> Glutathione disulfide + NADPH + H+ (R00115, EC 1.8.1.7). Catalysed by glutathione reductase (NADPH): Sbal175_4214.
  Glutathione disulfide <=> Glutathione. Hydrogen peroxide + 2 Glutathione <=> Glutathione disulfide + 2 H2O (R00274, EC 1.11.1.9). Catalysed by glutathione peroxidase: Sbal175_1323, Sbal175_2954.
  Glutathione disulfide <=> Glutathione. 2 Glutathione + ROOH <=> Glutathione disulfide + H2O + ROH (R12578, EC 1.11.1.27). Catalysed by glutaredoxin/glutathione-dependent peroxiredoxin: Sbal175_4163.
  Tetrathionate <=> Thiosulfate. Tetrathionate + 2 e- <=> 2 Thiosulfate (R10150). Catalysed by tetrathionate reductase subunit A: Sbal175_3657; tetrathionate reductase subunit B: Sbal175_3655; tetrathionate reductase subunit C: Sbal175_3656.
  Nitroalkane <=> Nitrite. Ethylnitronate + Oxygen + Reduced FMN <=> Acetaldehyde + Nitrite + FMN + H2O (R00025, EC 1.13.12.16). Catalysed by nitronate monooxygenase: Sbal175_3796.
  Peptide <=> L-Proline. Peptide + H2O <=> L-Proline + Peptide (R00135, EC 3.4.11.5). Catalysed by proline iminopeptidase: Sbal175_3933.
  4-Hydroxy-2-oxoglutarate <=> Glyoxylate. 4-Hydroxy-2-oxoglutarate <=> Pyruvate + Glyoxylate (R00470, EC 4.1.3.42). Catalysed by 2-dehydro-3-deoxyphosphogluconate aldolase / (4S)-4-hydroxy-2-oxoglutarate aldolase: Sbal175_2286.
  L-Asparagine <=> L-Aspartate. L-Asparagine + H2O <=> L-Aspartate + Ammonia (R00485, EC 3.5.1.1). Catalysed by L-asparaginase: Sbal175_0707, Sbal175_2111; L-asparaginase / beta-aspartyl-peptidase: Sbal175_2449.
  L-Asparagine <=> L-Aspartate. ATP + L-Aspartate + L-Glutamine + H2O <=> AMP + Diphosphate + L-Asparagine + L-Glutamate (R00578, EC 6.3.5.4). Catalysed by asparagine synthase (glutamine-hydrolysing): Sbal175_2611.
  ITP <=> IDP. ITP + H2O <=> IDP + Orthophosphate (R00719, EC 3.6.1.73). Catalysed by inosine/xanthosine triphosphatase: Sbal175_3460.
  ITP <=> IMP. ITP + H2O <=> IMP + Diphosphate (R00720, EC 3.6.1.66). Catalysed by XTP/dITP diphosphohydrolase: Sbal175_1315; nucleoside triphosphate diphosphatase: Sbal175_1223.
  ITP <=> IDP. ATP + IDP <=> ADP + ITP (R00722, EC 2.7.4.6). Catalysed by nucleoside-diphosphate kinase: Sbal175_1994.
  Ethanol <=> Acetaldehyde. Ethanol + NADP+ <=> Acetaldehyde + NADPH + H+ (R00746, EC 1.1.1.2). Catalysed by alcohol dehydrogenase (NADP+): Sbal175_3589.
  Ethanol <=> Acetaldehyde. Ethanol + NAD+ <=> Acetaldehyde + NADH + H+ (R00754, EC 1.1.1.1). Catalysed by S-(hydroxymethyl)glutathione dehydrogenase / alcohol dehydrogenase: Sbal175_1961; acetaldehyde dehydrogenase / alcohol dehydrogenase: Sbal175_2431; alcohol dehydrogenase: Sbal175_3015.
  D-Ribose <=> D-Ribose 5-phosphate. ATP + D-Ribose <=> ADP + D-Ribose 5-phosphate (R01051, EC 2.7.1.15). Catalysed by ribokinase: Sbal175_3563.
  ADP-ribose <=> D-Ribose 5-phosphate. ADP-ribose + H2O <=> AMP + D-Ribose 5-phosphate (R01054, EC 3.6.1.13, 3.6.1.-). Catalysed by ADP-ribose diphosphatase: Sbal175_0815; ADP compounds hydrolase: Sbal175_0209.
  Butanal <=> Butanoyl-CoA. Butanal + CoA + NAD+ <=> Butanoyl-CoA + NADH + H+ (R01172, EC 1.2.1.10). Catalysed by acetaldehyde dehydrogenase / alcohol dehydrogenase: Sbal175_2431.
  O-Acetyl-L-homoserine <=> L-Homocysteine. O-Acetyl-L-homoserine + Hydrogen sulfide <=> L-Homocysteine + Acetate (R01287, EC 2.5.1.49). Catalysed by O-acetylhomoserine (thiol)-lyase: Sbal175_3350.
  5-Methylcytosine <=> Thymine. 5-Methylcytosine + H2O <=> Thymine + Ammonia (R01411, EC 3.5.4.1). Catalysed by cytosine/creatinine deaminase: Sbal175_1276.
  Cob(I)alamin <=> Cobamide coenzyme. ATP + Cob(I)alamin <=> Triphosphate + Cobamide coenzyme (R01492, EC 2.5.1.17). Catalysed by cob(I)alamin adenosyltransferase: Sbal175_1012.
  Deoxycytidine <=> dCMP. dCMP + H2O <=> Deoxycytidine + Orthophosphate (R01664, EC 3.1.3.5, 3.1.3.89, 3.1.3.-). Catalysed by 5'-nucleotidase: Sbal175_1350; 5'-nucleotidase: Sbal175_2609; 5'/3'-nucleotidase: Sbal175_1230; 5'-deoxynucleotidase: Sbal175_2284; pyrimidine 5'-nucleotidase: Sbal175_3877; 5'-nucleotidase / UDP-sugar diphosphatase: Sbal175_1744.
  Pyridoxal <=> Pyridoxamine. Pyridoxamine + H2O + Oxygen <=> Pyridoxal + Ammonia + Hydrogen peroxide (R01710, EC 1.4.3.5). Catalysed by pyridoxamine 5'-phosphate oxidase: Sbal175_2574.
  Pyridoxal <=> Pyridoxine. Pyridoxine + Oxygen <=> Pyridoxal + Hydrogen peroxide (R01711, EC 1.4.3.5). Catalysed by pyridoxamine 5'-phosphate oxidase: Sbal175_2574.
  (R)-S-Lactoylglutathione <=> (R)-Lactate. (R)-S-Lactoylglutathione + H2O <=> Glutathione + (R)-Lactate (R01736, EC 3.1.2.6). Catalysed by hydroxyacylglutathione hydrolase: Sbal175_1619, Sbal175_2364.
  O-Acetyl-L-homoserine <=> L-Homoserine. Acetyl-CoA + L-Homoserine <=> CoA + O-Acetyl-L-homoserine (R01776, EC 2.3.1.31). Catalysed by homoserine O-succinyltransferase/O-acetyltransferase: Sbal175_2839.
  D-Glucosamine <=> D-Glucosamine 6-phosphate. ATP + D-Glucosamine <=> ADP + D-Glucosamine 6-phosphate (R01961, EC 2.7.1.8). Catalysed by glucosamine kinase: Sbal175_3187.
  O-Acetyl-L-homoserine <=> L-Homocysteine. O-Acetyl-L-homoserine + Thiosulfate + Thioredoxin + H+ <=> L-Homocysteine + Sulfite + Thioredoxin disulfide + Acetate (R02026). Catalysed by cystathionine gamma-synthase: Sbal175_0627; O-acetylhomoserine (thiol)-lyase: Sbal175_3350.
  Mannitol <=> D-Mannitol 1-phosphate. D-Mannitol 1-phosphate + H2O <=> Mannitol + Orthophosphate (R02167, EC 3.1.3.22). Catalysed by mannitol-1-/sugar-/sorbitol-6-/2-deoxyglucose-6-phosphatase: Sbal175_0503.
  (S)-Lactaldehyde <=> Methylglyoxal. (S)-Lactaldehyde + NAD+ <=> Methylglyoxal + NADH + H+ (R10715, EC 1.1.1.6). Catalysed by glycerol dehydrogenase: Sbal175_1016.
  Arachidonate <=> Phosphatidylcholine. Phosphatidylcholine + H2O <=> 1-Acyl-sn-glycero-3-phosphocholine + Arachidonate (R01317, EC 3.1.1.4). Catalysed by phospholipase A1/A2: Sbal175_0956.
  Nicotinamide-beta-riboside <=> Nicotinamide. Nicotinamide-beta-riboside + Orthophosphate <=> Nicotinamide + alpha-D-Ribose 1-phosphate (R02294, EC 2.4.2.1). Catalysed by purine-nucleoside phosphorylase: Sbal175_1142.
  Nicotinamide-beta-riboside <=> Nicotinamide D-ribonucleotide. Nicotinamide D-ribonucleotide + H2O <=> Nicotinamide-beta-riboside + Orthophosphate (R02323, EC 3.1.3.5). Catalysed by 5'-nucleotidase: Sbal175_1350; 5'-nucleotidase: Sbal175_2609; 5'/3'-nucleotidase: Sbal175_1230; 5'-nucleotidase / UDP-sugar diphosphatase: Sbal175_1744.
  Nicotinamide D-ribonucleotide <=> NAD+. NAD+ + H2O <=> AMP + Nicotinamide D-ribonucleotide (R00103, EC 3.6.1.9). Catalysed by nucleoside triphosphate diphosphatase: Sbal175_1223.
  Nicotinamide D-ribonucleotide <=> NAD+. ATP + Nicotinamide D-ribonucleotide <=> Diphosphate + NAD+ (R00137, EC 2.7.7.18). Catalysed by nicotinate-nucleotide adenylyltransferase: Sbal175_1093.
  Nicotinamide D-ribonucleotide <=> Nicotinate D-ribonucleotide. Nicotinamide D-ribonucleotide + H2O <=> Nicotinate D-ribonucleotide + Ammonia (R02322, EC 3.5.1.42). Catalysed by nicotinamide-nucleotide amidase: Sbal175_0282.
  Deoxycytidine <=> Deoxyuridine. Deoxycytidine + H2O <=> Deoxyuridine + Ammonia (R02485, EC 3.5.4.5). Catalysed by cytidine deaminase: Sbal175_2646.
  Deoxyuridine <=> dUMP. ATP + Deoxyuridine <=> ADP + dUMP (R02099, EC 2.7.1.21). Catalysed by thymidine kinase: Sbal175_1509.
  Deoxyuridine <=> dUMP. dUMP + H2O <=> Deoxyuridine + Orthophosphate (R02102, EC 3.1.3.5, 3.1.3.89, 3.1.3.-). Catalysed by 5'-nucleotidase: Sbal175_1350; 5'-nucleotidase: Sbal175_2609; 5'/3'-nucleotidase: Sbal175_1230; 5'-deoxynucleotidase: Sbal175_2284; pyrimidine 5'-nucleotidase: Sbal175_3877; 5'-nucleotidase / UDP-sugar diphosphatase: Sbal175_1744.
  Deoxyuridine <=> Uracil. Deoxyuridine + Orthophosphate <=> Uracil + 2-Deoxy-D-ribose 1-phosphate (R02484, EC 2.4.2.3, 2.4.2.4, 2.4.2.1). Catalysed by uridine phosphorylase: Sbal175_0554, Sbal175_0613; thymidine phosphorylase: Sbal175_1140; purine-nucleoside phosphorylase: Sbal175_1142.
  (R)-S-Lactoylglutathione <=> Methylglyoxal. (R)-S-Lactoylglutathione <=> Glutathione + Methylglyoxal (R02530, EC 4.4.1.5). Catalysed by lactoylglutathione lyase: Sbal175_2319.
  beta-D-Fructose 6-phosphate <=> alpha-D-Glucose 6-phosphate. alpha-D-Glucose 6-phosphate <=> beta-D-Fructose 6-phosphate (R02740, EC 5.3.1.9). Catalysed by glucose-6-phosphate isomerase: Sbal175_3223.
  2-Deoxy-D-ribose 1-phosphate <=> 2-Deoxy-D-ribose 5-phosphate (R02749, EC 5.4.2.7). Catalysed by phosphopentomutase: Sbal175_1141.
  2-Deoxy-D-ribose 5-phosphate <=> D-Glyceraldehyde 3-phosphate. 2-Deoxy-D-ribose 5-phosphate <=> D-Glyceraldehyde 3-phosphate + Acetaldehyde (R01066, EC 4.1.2.4). Catalysed by deoxyribose-phosphate aldolase: Sbal175_1139.
  2-Deoxy-D-ribose 5-phosphate <=> Deoxyribose. 2-Deoxy-D-ribose 5-phosphate + ADP <=> Deoxyribose + ATP (R02750, EC 2.7.1.15). Catalysed by ribokinase: Sbal175_3563.
  3-Oxoacyl-[acyl-carrier protein] <=> (3R)-3-Hydroxyacyl-[acyl-carrier protein]. (3R)-3-Hydroxyacyl-[acyl-carrier protein] + NADP+ <=> 3-Oxoacyl-[acyl-carrier protein] + NADPH + H+ (R02767, EC 1.1.1.100). Catalysed by 3-oxoacyl-[acyl-carrier protein] reductase: Sbal175_1387, Sbal175_2621, Sbal175_2830, Sbal175_3917, Sbal175_4181.
  (3R)-3-Hydroxyacyl-[acyl-carrier protein] <=> trans-2,3-Dehydroacyl-[acyl-carrier protein]. (3R)-3-Hydroxyacyl-[acyl-carrier protein] <=> trans-2,3-Dehydroacyl-[acyl-carrier protein] + H2O (R10208, EC 4.2.1.59). Catalysed by 3-hydroxyacyl-[acyl-carrier protein] dehydratase / trans-2-decenoyl-[acyl-carrier protein] isomerase: Sbal175_1763; 3-hydroxyacyl-[acyl-carrier-protein] dehydratase: Sbal175_2872.
  UDP-N-acetylmuramoyl-L-alanine <=> UDP-N-acetylmuramoyl-L-alanyl-D-glutamate. ATP + UDP-N-acetylmuramoyl-L-alanine + D-Glutamate <=> ADP + Orthophosphate + UDP-N-acetylmuramoyl-L-alanyl-D-glutamate (R02783, EC 6.3.2.9). Catalysed by UDP-N-acetylmuramoylalanine--D-glutamate ligase: Sbal175_3840.
  UDP-N-acetylmuramoyl-L-alanyl-gamma-D-glutamyl-L-lysine <=> UDPMurNAc(oyl-L-Ala-D-gamma-Glu-L-Lys-D-Ala-D-Ala). ATP + UDP-N-acetylmuramoyl-L-alanyl-gamma-D-glutamyl-L-lysine + D-Alanyl-D-alanine <=> ADP + Orthophosphate + UDPMurNAc(oyl-L-Ala-D-gamma-Glu-L-Lys-D-Ala-D-Ala) (R04573, EC 6.3.2.10). Catalysed by UDP-N-acetylmuramoyl-tripeptide--D-alanyl-D-alanine ligase: Sbal175_3842.
  UDPMurNAc(oyl-L-Ala-D-gamma-Glu-L-Lys-D-Ala-D-Ala) <=> MurAc(oyl-L-Ala-D-gamma-Glu-L-Lys-D-Ala-D-Ala)-diphospho-undecaprenol. UDPMurNAc(oyl-L-Ala-D-gamma-Glu-L-Lys-D-Ala-D-Ala) + di-trans,poly-cis-Undecaprenyl phosphate <=> UMP + MurAc(oyl-L-Ala-D-gamma-Glu-L-Lys-D-Ala-D-Ala)-diphospho-undecaprenol (R05629, EC 2.7.8.13). Catalysed by phospho-N-acetylmuramoyl-pentapeptide-transferase: Sbal175_3841.
  MurAc(oyl-L-Ala-D-gamma-Glu-L-Lys-D-Ala-D-Ala)-diphospho-undecaprenol <=> Undecaprenyl-diphospho-N-acetylmuramoyl-(N-acetylglucosamine)-L-alanyl-gamma-D-glutamyl-L-lysyl-D-alanyl-D-alanine. MurAc(oyl-L-Ala-D-gamma-Glu-L-Lys-D-Ala-D-Ala)-diphospho-undecaprenol + UDP-N-acetyl-alpha-D-glucosamine <=> Undecaprenyl-diphospho-N-acetylmuramoyl-(N-acetylglucosamine)-L-alanyl-gamma-D-glutamyl-L-lysyl-D-alanyl-D-alanine + UDP (R05662, EC 2.4.1.227). Catalysed by UDP-N-acetylglucosamine--N-acetylmuramyl-(pentapeptide) pyrophosphoryl-undecaprenol N-acetylglucosamine transferase: Sbal175_3838.
  XTP <=> Xanthosine 5'-phosphate. XTP + H2O <=> Xanthosine 5'-phosphate + Diphosphate (R02720, EC 3.6.1.66). Catalysed by XTP/dITP diphosphohydrolase: Sbal175_1315.
  Pantetheine <=> Pantetheine 4'-phosphate. ATP + Pantetheine <=> ADP + Pantetheine 4'-phosphate (R02971, EC 2.7.1.33). Catalysed by type I pantothenate kinase: Sbal175_0224.
  Leukotriene B4 <=> Leukotriene A4. Leukotriene A4 + H2O <=> Leukotriene B4 (R03057, EC 3.3.2.6). Catalysed by leukotriene-A4 hydrolase: Sbal175_1741, Sbal175_2955.
  UDP-N-acetylmuramoyl-L-alanine <=> UDP-N-acetylmuramate. ATP + UDP-N-acetylmuramate + L-Alanine <=> ADP + Orthophosphate + UDP-N-acetylmuramoyl-L-alanine (R03193, EC 6.3.2.8). Catalysed by UDP-N-acetylmuramate--alanine ligase: Sbal175_3837.
  O-Acetyl-L-homoserine <=> L-Cystathionine. O-Acetyl-L-homoserine + L-Cysteine <=> L-Cystathionine + Acetate (R03217, EC 2.5.1.48). Catalysed by cystathionine gamma-synthase: Sbal175_0627.
  2-Carboxy-2,5-dihydro-5-oxofuran-2-acetate <=> 2-Oxo-2,3-dihydrofuran-5-acetate. 2-Carboxy-2,5-dihydro-5-oxofuran-2-acetate <=> 2-Oxo-2,3-dihydrofuran-5-acetate + CO2 (R03470, EC 4.1.1.44). Catalysed by 4-carboxymuconolactone decarboxylase: Sbal175_0091.
  2',3'-Cyclic AMP <=> 3'-AMP. 2',3'-Cyclic AMP + H2O <=> 3'-AMP (R03537, EC 3.1.4.16). Catalysed by 2',3'-cyclic-nucleotide 2'-phosphodiesterase / 3'-nucleotidase: Sbal175_1701.
  3'-AMP <=> Adenosine. 3'-AMP + H2O <=> Adenosine + Orthophosphate (R01562, EC 3.1.3.6). Catalysed by 2',3'-cyclic-nucleotide 2'-phosphodiesterase / 3'-nucleotidase: Sbal175_1701; 5'/3'-nucleotidase: Sbal175_1230.
  2',3'-Cyclic UMP <=> 3'-UMP. 2',3'-Cyclic UMP + H2O <=> 3'-UMP (R03538, EC 3.1.4.16). Catalysed by 2',3'-cyclic-nucleotide 2'-phosphodiesterase / 3'-nucleotidase: Sbal175_1701.
  3'-UMP <=> Uridine. 3'-UMP + H2O <=> Uridine + Orthophosphate (R01877, EC 3.1.3.6). Catalysed by 2',3'-cyclic-nucleotide 2'-phosphodiesterase / 3'-nucleotidase: Sbal175_1701; 5'/3'-nucleotidase: Sbal175_1230.
  Carbamate <=> Carbamoyl phosphate. ATP + Carbamate <=> ADP + Carbamoyl phosphate (R01395, EC 6.3.5.5). Catalysed by carbamoyl-phosphate synthase large subunit: Sbal175_1060; carbamoyl-phosphate synthase small subunit: Sbal175_1059.
  L-Selenocysteine <=> L-Alanine + Hydrogen selenide. L-Selenocysteine + Reduced acceptor <=> Hydrogen selenide + L-Alanine + Acceptor (R03599, EC 4.4.1.16). Catalysed by cysteine desulfurase / selenocysteine lyase: Sbal175_3485.
  Hydrogen selenide <=> Selenophosphoric acid. ATP + Hydrogen selenide + H2O <=> AMP + Selenophosphoric acid + Orthophosphate (R03595, EC 2.7.9.3). Catalysed by selenide, water dikinase: Sbal175_0215.
  Linoleate <=> Phosphatidylcholine. Phosphatidylcholine + H2O <=> 1-Acyl-sn-glycero-3-phosphocholine + Linoleate (R07064, EC 3.1.1.4). Catalysed by phospholipase A1/A2: Sbal175_0956.
  Glutaminyl-tRNA <=> L-Glutamine. ATP + L-Glutamine + tRNA(Gln) <=> AMP + Diphosphate + Glutaminyl-tRNA (R03652, EC 6.1.1.18). Catalysed by glutaminyl-tRNA synthetase: Sbal175_2742.
  2',3'-Cyclic CMP <=> 3'-CMP. 2',3'-Cyclic CMP + H2O <=> 3'-CMP (R03929, EC 3.1.4.16). Catalysed by 2',3'-cyclic-nucleotide 2'-phosphodiesterase / 3'-nucleotidase: Sbal175_1701.
  3'-CMP <=> Cytidine. 3'-CMP + H2O <=> Cytidine + Orthophosphate (R02370, EC 3.1.3.6). Catalysed by 2',3'-cyclic-nucleotide 2'-phosphodiesterase / 3'-nucleotidase: Sbal175_1701; 5'/3'-nucleotidase: Sbal175_1230.
  3-Hydroxyisovaleryl-CoA <=> 3-Methylcrotonyl-CoA. 3-Hydroxyisovaleryl-CoA <=> 3-Methylcrotonyl-CoA + H2O (R04137, EC 4.2.1.17). Catalysed by 3-hydroxyacyl-CoA dehydrogenase / enoyl-CoA hydratase / 3-hydroxybutyryl-CoA epimerase: Sbal175_1592; 3-hydroxyacyl-CoA dehydrogenase / enoyl-CoA hydratase / 3-hydroxybutyryl-CoA epimerase / enoyl-CoA isomerase: Sbal175_0020.
  Globoside <=> alpha-D-Galactosyl-(1->4)-beta-D-galactosyl-(1->4)-beta-D-glucosyl-(1<->1)-ceramide. alpha-D-Galactosyl-(1->4)-beta-D-galactosyl-(1->4)-beta-D-glucosyl-(1<->1)-ceramide + N-Acetyl-D-galactosamine <=> Globoside + H2O (R04184, EC 3.2.1.52). Catalysed by hexosaminidase: Sbal175_2931, Sbal175_3188.
  (2S,3S)-3-Hydroxy-2-methylbutanoyl-CoA <=> 2-Methylacetoacetyl-CoA. (2S,3S)-3-Hydroxy-2-methylbutanoyl-CoA + NAD+ <=> 2-Methylacetoacetyl-CoA + NADH + H+ (R04203, EC 1.1.1.35). Catalysed by 3-hydroxyacyl-CoA dehydrogenase / enoyl-CoA hydratase / 3-hydroxybutyryl-CoA epimerase: Sbal175_1592; 3-hydroxyacyl-CoA dehydrogenase / enoyl-CoA hydratase / 3-hydroxybutyryl-CoA epimerase / enoyl-CoA isomerase: Sbal175_0020.
  (2S,3S)-3-Hydroxy-2-methylbutanoyl-CoA <=> 2-Methylbut-2-enoyl-CoA. (2S,3S)-3-Hydroxy-2-methylbutanoyl-CoA <=> 2-Methylbut-2-enoyl-CoA + H2O (R04204, EC 4.2.1.17). Catalysed by 3-hydroxyacyl-CoA dehydrogenase / enoyl-CoA hydratase / 3-hydroxybutyryl-CoA epimerase: Sbal175_1592; 3-hydroxyacyl-CoA dehydrogenase / enoyl-CoA hydratase / 3-hydroxybutyryl-CoA epimerase / enoyl-CoA isomerase: Sbal175_0020.
  N-Acetyl-D-galactosaminyl-(N-acetylneuraminyl)-D-galactosyl-D-glucosylceramide <=> GM3. N-Acetyl-D-galactosaminyl-(N-acetylneuraminyl)-D-galactosyl-D-glucosylceramide + H2O <=> GM3 + N-Acetyl-D-galactosamine (R04586, EC 3.2.1.52). Catalysed by hexosaminidase: Sbal175_2931, Sbal175_3188.
  L-Selenocysteine <=> L-Selenocystathionine. O-Phosphorylhomoserine + L-Selenocysteine <=> L-Selenocystathionine + Orthophosphate (R04944, EC 2.5.1.48). Catalysed by cystathionine gamma-synthase: Sbal175_0627.
  L-Selenocystathionine <=> Selenohomocysteine. L-Selenocystathionine + H2O <=> Selenohomocysteine + Ammonia + Pyruvate (R04941, EC 4.4.1.13). Catalysed by cysteine-S-conjugate beta-lyase: Sbal175_2514.
  Selenohomocysteine <=> L-Selenomethionine. Selenohomocysteine + 5-Methyltetrahydropteroyltri-L-glutamate <=> L-Selenomethionine + Tetrahydropteroyltri-L-glutamate (R09365, EC 2.1.1.13, 2.1.1.14). Catalysed by 5-methyltetrahydrofolate--homocysteine methyltransferase: Sbal175_1004; 5-methyltetrahydropteroyltriglutamate--homocysteine methyltransferase: Sbal175_1220, Sbal175_3556.
  L-Selenomethionine <=> Methaneselenol. L-Selenomethionine + H2O <=> Methaneselenol + Ammonia + 2-Oxobutanoate (R04770, EC 4.4.1.11). Catalysed by methionine-gamma-lyase: Sbal175_2716, Sbal175_3937.
  L-Selenomethionine <=> Selenomethionyl-tRNA(Met). ATP + L-Selenomethionine + tRNA(Met) <=> AMP + Diphosphate + Selenomethionyl-tRNA(Met) (R04773, EC 6.1.1.10). Catalysed by methionyl-tRNA synthetase: Sbal175_1913.
  L-Selenocysteine <=> L-Selenocystathionine. O-Succinyl-L-homoserine + L-Selenocysteine <=> L-Selenocystathionine + Succinate (R04946, EC 2.5.1.48). Catalysed by cystathionine gamma-synthase: Sbal175_0627.
  GA2 <=> Lactosylceramide. GA2 + H2O <=> Lactosylceramide + N-Acetyl-D-galactosamine (R03492, EC 3.2.1.52). Catalysed by hexosaminidase: Sbal175_2931, Sbal175_3188.
  2',3'-Cyclic GMP <=> Guanosine 3'-phosphate. 2',3'-Cyclic GMP + H2O <=> Guanosine 3'-phosphate (R05135, EC 3.1.4.16). Catalysed by 2',3'-cyclic-nucleotide 2'-phosphodiesterase / 3'-nucleotidase: Sbal175_1701.
  Guanosine 3'-phosphate <=> Guanosine. Guanosine 3'-phosphate + H2O <=> Guanosine + Orthophosphate (R02148, EC 3.1.3.6). Catalysed by 2',3'-cyclic-nucleotide 2'-phosphodiesterase / 3'-nucleotidase: Sbal175_1701; 5'/3'-nucleotidase: Sbal175_1230.
  trans-3-Chloroallyl aldehyde <=> trans-3-Chloro-2-propene-1-ol. trans-3-Chloro-2-propene-1-ol + NAD+ <=> trans-3-Chloroallyl aldehyde + NADH + H+ (R05233, EC 1.1.1.1). Catalysed by S-(hydroxymethyl)glutathione dehydrogenase / alcohol dehydrogenase: Sbal175_1961; acetaldehyde dehydrogenase / alcohol dehydrogenase: Sbal175_2431; alcohol dehydrogenase: Sbal175_3015.
  cis-3-Chloroallyl aldehyde <=> cis-3-Chloro-2-propene-1-ol. cis-3-Chloro-2-propene-1-ol + NAD+ <=> cis-3-Chloroallyl aldehyde + NADH + H+ (R05234, EC 1.1.1.1). Catalysed by S-(hydroxymethyl)glutathione dehydrogenase / alcohol dehydrogenase: Sbal175_1961; acetaldehyde dehydrogenase / alcohol dehydrogenase: Sbal175_2431; alcohol dehydrogenase: Sbal175_3015.
  cis-2-Chloro-4-carboxymethylenebut-2-en-1,4-olide <=> 2-Chloromaleylacetate. cis-2-Chloro-4-carboxymethylenebut-2-en-1,4-olide + H2O <=> 2-Chloromaleylacetate (R05511, EC 3.1.1.45). Catalysed by carboxymethylenebutenolidase: Sbal175_3413.
  Reduced riboflavin <=> Riboflavin. Reduced riboflavin + NADP+ <=> Riboflavin + NADPH + H+ (R05707, EC 1.5.1.41). Catalysed by NAD(P)H-flavin reductase: Sbal175_3781.
  L-Allothreonine <=> Glycine. L-Allothreonine <=> Glycine + Acetaldehyde (R06171, EC 4.1.2.48). Catalysed by threonine aldolase: Sbal175_1334.
  1-(1-Alkenyl)-sn-glycero-3-phosphoethanolamine <=> O-1-Alk-1-enyl-2-acyl-sn-glycero-3-phosphoethanolamine. O-1-Alk-1-enyl-2-acyl-sn-glycero-3-phosphoethanolamine + H2O <=> 1-(1-Alkenyl)-sn-glycero-3-phosphoethanolamine + Carboxylate (R07379, EC 3.1.1.4). Catalysed by phospholipase A1/A2: Sbal175_0956.
  4-Fluoromuconolactone <=> 2-Maleylacetate. 4-Fluoromuconolactone + H2O <=> 2-Maleylacetate + Hydrofluoric acid (R08121, EC 3.1.1.45). Catalysed by carboxymethylenebutenolidase: Sbal175_3413.
  Reduced riboflavin <=> Riboflavin. Reduced riboflavin + NAD+ <=> Riboflavin + NADH + H+ (R09750, EC 1.5.1.41). Catalysed by NAD(P)H-flavin reductase: Sbal175_3781.
  Linamarin <=> Acetone cyanohydrin. Linamarin + H2O <=> Acetone cyanohydrin + beta-D-Glucose (R10040, EC 3.2.1.21). Catalysed by beta-glucosidase: Sbal175_3142; beta-glucosidase: Sbal175_3144.
  Propane-1,2-diol <=> Hydroxyacetone. Propane-1,2-diol + NAD+ <=> Hydroxyacetone + NADH + H+ (R10717, EC 1.1.1.6). Catalysed by glycerol dehydrogenase: Sbal175_1016.
  (S)-2-Aminobutanoate <=> 2-Oxobutanoate. (S)-2-Aminobutanoate + 2-Oxoglutarate <=> 2-Oxobutanoate + L-Glutamate (R10991, EC 2.6.1.42). Catalysed by branched-chain amino acid aminotransferase: Sbal175_0358.
  (S)-2-Aminobutanoate <=> gamma-L-Glutamyl-L-2-aminobutyrate. ATP + L-Glutamate + (S)-2-Aminobutanoate <=> ADP + Orthophosphate + gamma-L-Glutamyl-L-2-aminobutyrate (R10993, EC 6.3.2.2). Catalysed by glutamate---cysteine ligase: Sbal175_3235.
  gamma-L-Glutamyl-L-2-aminobutyrate <=> Ophthalmate. ATP + gamma-L-Glutamyl-L-2-aminobutyrate + Glycine <=> ADP + Orthophosphate + Ophthalmate (R10994, EC 6.3.2.3). Catalysed by glutathione synthase: Sbal175_0842.
  H. pylori KDO2-lipid IVA <=> Stearoyl-KDO2-lipid IVA. Octadecanoyl-[acyl-carrier protein] + H. pylori KDO2-lipid IVA <=> Stearoyl-KDO2-lipid IVA + Acyl-carrier protein (R12193, EC 2.3.1.-). Catalysed by Kdo2-lipid IVA lauroyltransferase/acyltransferase: Sbal175_0940.
  Acyl-[acyl-carrier protein] <=> Acyl phosphate. Acyl-[acyl-carrier protein] + Orthophosphate <=> Acyl phosphate + Acyl-carrier protein (R12240, EC 2.3.1.274). Catalysed by phosphate acyltransferase: Sbal175_2624.
  Daidzin <=> Daidzein. Daidzin + H2O <=> Daidzein + beta-D-Glucose (R13051, EC 3.2.1.21). Catalysed by beta-glucosidase: Sbal175_3142; beta-glucosidase: Sbal175_3144.
  N1-Hydroxy-N1-succinylputrescine <=> Pre-putrebactin. ATP + 2 N1-Hydroxy-N1-succinylputrescine <=> AMP + Diphosphate + Pre-putrebactin (R13315, EC 6.3.2.63). Catalysed by putrebactin synthase: Sbal175_1638.
  Acyl-[acyl-carrier protein] + Malonyl-[acyl-carrier protein] <=> 3-Oxoacyl-[acyl-carrier protein] + CO2 + Acyl-carrier protein (R02768, EC 2.3.1.179, 2.3.1.41). Catalysed by 3-oxoacyl-[acyl-carrier-protein] synthase I: Sbal175_1607, Sbal175_3915; 3-oxoacyl-[acyl-carrier-protein] synthase II: Sbal175_2619, Sbal175_3918.

[Other genes on the map]
  Sbal175_2249: cytochrome c oxidase, cbb3-type, subunit I [K00404; EC 7.1.1.9]
  Sbal175_2250: cytochrome c oxidase, cbb3-type, subunit II [K00405]
  Sbal175_2252: cytochrome c oxidase, cbb3-type, subunit III [K00406]
  Sbal175_2251: Cbb3-type cytochrome oxidase component [K00407]
  Sbal175_3684: ubiquinol-cytochrome c reductase, iron-sulfur subunit [K00411; EC 7.1.1.8]
  Sbal175_3683: Cytochrome b/b6 domain protein [K00412]
  Sbal175_3682: cytochrome c1 [K00413]
  Sbal175_1370: cyd operon protein YbgT [K00424; EC 7.1.1.7]
  Sbal175_0216: Stearoyl-CoA 9-desaturase [K00507; EC 1.14.19.1]
  Sbal175_4300: ATP synthase subunit a [K02108]
  Sbal175_4298: ATP synthase subunit b [K02109]
  Sbal175_4299: ATP synthase subunit c [K02110]
  Sbal175_4296: ATP synthase subunit alpha [K02111; EC 7.1.2.2, 7.2.2.1]
  Sbal175_4294: ATP synthase subunit beta [K02112; EC 7.1.2.2, 7.2.2.1]
  Sbal175_4297: ATP synthase subunit delta [K02113]
  Sbal175_4293: ATP synthase epsilon chain [K02114]
  Sbal175_4295: ATP synthase gamma chain [K02115]
  Sbal175_4094: cytochrome c oxidase assembly protein CtaG/Cox11 [K02258]
  Sbal175_4093: cytochrome c oxidase, subunit I [K02274; EC 7.1.1.9]
  Sbal175_4092: cytochrome c oxidase, subunit II [K02275; EC 7.1.1.9]
  Sbal175_4095: cytochrome c oxidase subunit III [K02276; EC 7.1.1.9]
  Sbal175_4174: cytochrome o ubiquinol oxidase, subunit III [K02299]
  Sbal175_4175: cytochrome o ubiquinol oxidase subunit IV [K02300]
  Sbal175_1154: trimethylamine-N-oxide reductase c-type cytochrome TorC [K03532]
  Sbal175_1152: Chaperone protein torD [K03533]
  Sbal175_3844: Peptidoglycan glycosyltransferase [K03587; EC 3.4.16.4]
  Sbal175_0952: Monofunctional biosynthetic peptidoglycan transglycosylase [K03814; EC 2.4.99.28]
  Sbal175_3198: NADH dehydrogenase [K03885; EC 1.6.5.9]
  Sbal175_3663: penicillin-binding protein 1B [K05365; EC 2.4.99.28, 3.4.16.4]
  Sbal175_0290: penicillin-binding protein, 1A family [K05366; EC 2.4.99.28, 3.4.16.4]
  Sbal175_0075: penicillin-binding protein 1C [K05367; EC 2.4.99.28]
  Sbal175_1090: penicillin-binding protein 2 [K05515; EC 3.4.16.4]
  Sbal175_1086: Beta-lactamase [K07258; EC 3.4.16.4]
  Sbal175_2136: D-alanyl-D-alanine carboxypeptidase/D-alanyl-D-alanine-endopeptidase [K07259; EC 3.4.16.4, 3.4.21.-]
  Sbal175_1166: Sterol-binding domain protein [K24843]
  Sbal175_1639: Siderophore biosynthesis protein, conserved region [K28697; EC 2.3.1.-]

[Modules complete in this genome]
  Valine/isoleucine biosynthesis, pyruvate => valine / 2-oxobutanoate => isoleucine (M00019)
  Serine biosynthesis, glycerate-3P => serine (M00020)
  Cysteine biosynthesis, serine => cysteine (M00021)
  Shikimate pathway, phosphoenolpyruvate + erythrose-4P => chorismate (M00022)
  Tryptophan biosynthesis, chorismate => tryptophan (M00023)
  Phenylalanine biosynthesis, chorismate => phenylpyruvate => phenylalanine (M00024)
  Tyrosine biosynthesis, chorismate => HPP => tyrosine (M00025)
  Riboflavin biosynthesis, plants and bacteria, GTP => riboflavin/FMN/FAD (M00125)
  Tetrahydrofolate biosynthesis, GTP => THF (M00126)
  Histidine biosynthesis, PRPP => histidine (M00026)
  Thiamine biosynthesis, prokaryotes, AIR (+ DXP/tyrosine) => TMP/TPP (M00127)
  De novo purine biosynthesis, PRPP + glutamine => IMP (M00048)
  Adenine ribonucleotide biosynthesis, IMP => ADP,ATP (M00049)
  Guanine ribonucleotide biosynthesis, IMP => GDP,GTP (M00050)
  Pyrimidine ribonucleotide biosynthesis, UMP => UDP/UTP,CDP/CTP (M00052)
  Cytochrome c oxidase, cbb3-type (M00156)
  Deoxyribonucleotide biosynthesis, ADP/GDP/CDP/UDP => dATP/dGTP/dCTP/dUTP (M00053)
  Leucine degradation, leucine => acetoacetate + acetyl-CoA (M00036)
  beta-Oxidation, acyl-CoA synthesis (M00086)
  KDO2-lipid A biosynthesis, Raetz pathway, LpxL-LpxM type (M00060)
  CMP-KDO biosynthesis, ribulose-5P => CMP-KDO (M00063)
  C1-unit interconversion, prokaryotes (M00140)
  Cytochrome bd ubiquinol oxidase (M00153)
  Tyrosine degradation, tyrosine => homogentisate (M00044)
  Histidine degradation, histidine => N-formiminoglutamate => glutamate (M00045)
  Succinate dehydrogenase, prokaryotes (M00149)
  Citrate cycle, first carbon oxidation, oxaloacetate => 2-oxoglutarate (M00010)
  Citrate cycle, second carbon oxidation, 2-oxoglutarate => oxaloacetate (M00011)
  Glyoxylate cycle (M00012)
  Glycolysis, core module involving three-carbon compounds (M00002)
  Gluconeogenesis, oxaloacetate => fructose-6P (M00003)
  Pentose phosphate pathway (Pentose phosphate cycle) (M00004)
  PRPP biosynthesis, ribose-5P => PRPP (M00005)
  Pentose phosphate pathway, oxidative phase, glucose-6P => ribulose-5P (M00006)
  NAD biosynthesis, aspartate => quinolinate => NAD (M00115)
  Menaquinone biosynthesis, chorismate (+ polyprenyl-PP) => menaquinol (M00116)
  Ubiquinone biosynthesis, prokaryotes, chorismate (+ polyprenyl-PP) => ubiquinol (M00117)
  Glutathione biosynthesis, glutamate => glutathione (M00118)
  Pentose phosphate pathway, non-oxidative phase, fructose-6P => ribose-5P (M00007)
  Entner-Doudoroff pathway, glucose-6P => glyceraldehyde-3P + pyruvate (M00008)
  Citrate cycle (TCA cycle, Krebs cycle) (M00009)
  Proline biosynthesis, glutamate => proline (M00015)
  Lysine biosynthesis, succinyl-DAP pathway, aspartate => lysine (M00016)
  Methionine biosynthesis, aspartate => homoserine => methionine (M00017)
  Threonine biosynthesis, aspartate => homoserine => threonine (M00018)
  Coenzyme A biosynthesis, pantothenate => CoA (M00120)
  Heme biosynthesis, plants and bacteria, glutamate => heme (M00121)
  Cobalamin biosynthesis, cobyrinate a,c-diamide => cobalamin (M00122)
  Biotin biosynthesis, pimeloyl-ACP/CoA => biotin (M00123)
  Pyridoxal phosphate biosynthesis, erythrose-4P => pyridoxal-P (M00124)
  Assimilatory sulfate reduction, sulfate => H2S (M00176)
  Cytochrome bc1 complex respiratory unit (M00151)
  Cytochrome c oxidase, prokaryotes (M00155)
  UDP-Glc biosynthesis, Glc => UDP-Glc (M00549)
  Betaine biosynthesis, choline => betaine (M00555)
  Glycine cleavage system (M00621)
  Cytochrome o ubiquinol oxidase (M00417)
  Isoleucine biosynthesis, threonine => 2-oxobutanoate => isoleucine (M00570)
  F-type ATPase, prokaryotes and chloroplasts (M00157)
  Phosphate acetyltransferase-acetate kinase pathway, acetyl-CoA => acetate (M00579)
  Leucine biosynthesis, 2-oxoisovalerate => 2-oxoisocaproate (M00432)
  Fatty acid biosynthesis, elongation (M00083)
  CAM (Crassulacean acid metabolism), dark (M00168)
  Pyruvate oxidation, pyruvate => acetyl-CoA (M00307)
  beta-Oxidation (M00087)
  Phosphatidylethanolamine (PE) biosynthesis, PA => PS => PE (M00093)
  Arginine biosynthesis, ornithine => arginine (M00844)
  dTDP-L-Rha biosynthesis, Glc-1P => dTDP-L-Rha (M00793)
  Glycogen biosynthesis, glucose-1P => glycogen/starch (M00854)
  Lipoic acid biosynthesis, plants and bacteria, octanoyl-ACP => dihydrolipoyl-E2/H (M00881)
  Molybdenum cofactor biosynthesis, GTP => molybdenum cofactor (M00880)
  Pyrimidine deoxyribonucleotide biosynthesis, UDP => dTTP (M00938)
  Proline degradation, proline => glutamate (M00970)
  UDP-GlcNAc biosynthesis, prokaryotes, Fru-6P => UDP-GlcNAc (M00909)
  Ubiquinone biosynthesis, O2-independent, prokaryotes, chorismate (+ polyprenyl-PP) => ubiquinol (M00989)
  UDP-MurNAc biosynthesis, Fru-6P => UDP-MurNAc (M00995)
  Putrebactin biosynthesis, putrescine => putrebactin (M01055)
  GDP-DDmanHep biosynthesis, sedoheptulose-7P => GDP-DDmanHep (M01028)
  UDP-GlcA/GalA biosynthesis, UDP-Glc => UDP-GlcA => UDP-GalA (M00999)
  UDP-MurNAc biosynthesis, anhMurNAc => UDP-MurNAc (M00996)
  Methylcitrate cycle (M00982)

[Related pathways]
  Glycolysis / Gluconeogenesis; Citrate cycle (TCA cycle); Pentose phosphate pathway; Pentose and glucuronate interconversions; Fructose and mannose metabolism; Galactose metabolism; Ascorbate and aldarate metabolism; Fatty acid biosynthesis; Fatty acid degradation; Mycolic acid biosynthesis; Ubiquinone and other terpenoid-quinone biosynthesis; Oxidative phosphorylation; Arginine biosynthesis; Purine metabolism; Pyrimidine metabolism; Alanine, aspartate and glutamate metabolism; Glycine, serine and threonine metabolism; Monobactam biosynthesis; Cysteine and methionine metabolism; Valine, leucine and isoleucine degradation; Valine, leucine and isoleucine biosynthesis; Lysine biosynthesis; Lysine degradation; Arginine and proline metabolism; Carbapenem biosynthesis; Histidine metabolism; Tyrosine metabolism; Phenylalanine metabolism; Chlorocyclohexane and chlorobenzene degradation; Benzoate degradation; Fluorobenzoate degradation; Tryptophan metabolism; Phenylalanine, tyrosine and tryptophan biosynthesis; Novobiocin biosynthesis; beta-Alanine metabolism; Taurine and hypotaurine metabolism; Selenocompound metabolism; Cyanoamino acid metabolism; D-Amino acid metabolism; Glutathione metabolism; Starch and sucrose metabolism; Other glycan degradation; Amino sugar and nucleotide sugar metabolism; Streptomycin biosynthesis; Polyketide sugar unit biosynthesis; Acarbose and validamycin biosynthesis; Lipopolysaccharide biosynthesis; O-Antigen nucleotide sugar biosynthesis; O-Antigen repeat unit biosynthesis; Exopolysaccharide biosynthesis; Peptidoglycan biosynthesis; Teichoic acid biosynthesis; Glycerolipid metabolism; Inositol phosphate metabolism; Glycerophospholipid metabolism; Ether lipid metabolism; Arachidonic acid metabolism; alpha-Linolenic acid metabolism; Sphingolipid metabolism; Pyruvate metabolism; Toluene degradation; Chloroalkane and chloroalkene degradation; Naphthalene degradation; Aminobenzoate degradation; Glyoxylate and dicarboxylate metabolism; Nitrotoluene degradation; Propanoate metabolism; Styrene degradation; Butanoate metabolism; C5-Branched dibasic acid metabolism; One carbon pool by folate; Methane metabolism; Carbon fixation by Calvin cycle; Other carbon fixation pathways; Thiamine metabolism; Riboflavin metabolism; Vitamin B6 metabolism; Nicotinate and nicotinamide metabolism; Pantothenate and CoA biosynthesis; Biotin metabolism; Lipoic acid metabolism; Folate biosynthesis; Porphyrin metabolism; Terpenoid backbone biosynthesis; Limonene degradation; Pinene, camphor and geraniol degradation; Nitrogen metabolism; Sulfur metabolism; Caprolactam degradation; Degradation of flavonoids; Biosynthesis of various plant secondary metabolites; Biosynthesis of unsaturated fatty acids
